S48_minglc_871_04-11-2021 (andreas-wagner-uzh/community-assembly-2022): Benzoate degradation
Organism: an organism or community that the file does not name
10 reactions.
The model file names no subsystems; reactions are grouped by the subsystem or pathway that their identifiers have in BiGG, VMH, KEGG or MetaCyc, so a group may be only a fragment of its pathway.

reaction | equation | compartment | EC | gene rule | PMID
R04488: rxn11610 | H2O + 4-Carboxy-2-hydroxymuconate semialdehyde -> for + 4-Methylene-2-oxoglutarate | cytosol | - | - | -
R06989: 2,5-Dihydro-5-oxofuran-2-acetate lyase (decyclizing) | cis,cis-Muconate <-> (+)-Muconolactone | cytosol | - | - | -
R02602: 4-Oxalocrotonate carboxy-lyase | 4-Oxalocrotonate -> CO2 + op4en | cytosol | - | - | -
R02988: 3-oxoadipate:NAD+ oxidoreductase | NADH + H+ + Maleylacetate -> NAD + 3-Oxoadipate | cytosol | - | - | -
R04489: 2-Hydroxy-2-hydropyrone-4,6-dicarboxylate lyase (decyclizing) | 4-Carboxy-2-hydroxymuconate semialdehyde -> 2-Hydroxy-2-hydropyrone-4,6-dicarboxylate | cytosol | - | - | -
R03470: 4-Carboxymuconolactone carboxy-lyase | 4-Carboxymuconolactone <-> CO2 + 3-oxoadipate-enol-lactone | cytosol | - | - | -
R02991: 4-Carboxymethylbut-3-en-4-olide enol-lactonohydrolase | H2O + 3-oxoadipate-enol-lactone -> 3-Oxoadipate | cytosol | - | - | -
R01631: Protocatechuate:oxygen 3,4-oxidoreductase (decyclizing) | O2 + Protocatechuate -> 3-Carboxy-cis,cis-muconate | cytosol | - | - | -
R00813: cis-1,2-dihydroxycyclohexa-3,5-diene-1-carboxylate:NAD+ | NAD + cis-1,2-dihydroxybenzoate -> NADH + CO2 + H+ + Catechol | cytosol | - | - | -
R07839: rxn07630 | 4-Oxalomesaconate <-> 4-Carboxy-2-hydroxyhexa-2,4-dienedioate | cytosol | - | - | -